Path2Models BMID000000141530: Reactions with no subsystem (part 2 of 5)
Organism: Arthrobacter chlorophenolicus (strain A6 / ATCC 700700 / DSM 12829 / JCM 12360)
725 reactions and 596 genes.

- H(+) + mercury(0) + NADP(+) ⇌ Hg(2+) + NADPH in the intracellular. Hg:NADP+ oxidoreductase (EC 1.16.1.1), encoded by MetaCyc_GH1A_4615_MONOMER. KEGG R02807.
- H(+) + alkylmercury ⇌ Hg(2+) + A in the intracellular. alkylmercury mercuric-lyase (alkane-forming) (EC 4.99.1.2), encoded by MetaCyc_GH1A_4616_MONOMER. KEGG R03529.
- A + alpha-L-rhamnopyranose ⇌ an α L-rhamnoside + H2O in the intracellular. MNXR61707_i (EC 3.2.1.40), encoded by MetaCyc_GH1A_430_MONOMER or MetaCyc_GH1A_439_MONOMER or MetaCyc_GH1A_3175_MONOMER.
- H2O + an oxidized flavoprotein + a primary alcohol ⇌ a reduced flavoprotein + A + dioxygen in the intracellular. alkane,reduced-flavoprotein:oxygen oxidoreductase (RH-hydroxylating) (EC 1.14.14.1), encoded by MetaCyc_GH1A_776_MONOMER. KEGG R04122.
- an N-acetyl-β-D-hexosaminide + H2O ⇌ an N-acetyl-β-D-hexosamine + A in the intracellular. MNXR61712_i (EC 3.2.1.52), encoded by MetaCyc_GH1A_2653_MONOMER.
- A + alpha-D-galactose ⇌ H2O + alpha-D-galactoside in the intracellular. MNXR62547_i (EC 3.2.1.22), encoded by MetaCyc_GH1A_59_MONOMER.
- H2O + dioxygen + 5-MeOT ⇌ NH4(+) + hydrogen peroxide + 5-methoxyindoleacetaldehyde in the intracellular. MNXR62280_i (EC 1.4.3.4), encoded by MetaCyc_GH1A_3630_MONOMER.
- H(+) + 2-iminoacetate + H2O ⇌ NH4(+) + glyoxylate in the intracellular. MNXR62931_i (EC 1.4.3.19), no gene assigned.
- H2O + N-ethylglycine zwitterion + dioxygen ⇌ hydrogen peroxide + glyoxylate + ethylamine in the intracellular. N-ethylglycine:oxygen oxidoreductase (deaminating) (EC 1.4.3.19), encoded by MetaCyc_GH1A_2554_MONOMER. KEGG R05863.
- D-threo-isocitrate(3-) ⇌ succinate(2-) + glyoxylate in the intracellular. MNXR3074_i (EC 4.1.3.1), encoded by MetaCyc_GH1A_720_MONOMER.
- H2O + sarcosine + dioxygen ⇌ hydrogen peroxide + methylammonium + glyoxylate in the intracellular. sarcosine:oxygen oxidoreductase (deaminating) (EC 1.4.3.19), encoded by MetaCyc_GH1A_2554_MONOMER or MetaCyc_GH1A_3651_MONOMER or MetaCyc_GH1A_3652_MONOMER or MetaCyc_GH1A_3653_MONOMER. KEGG R05862.
- H2O + ammoniodiacetate + flavin mononucleotide + glyoxylate ⇌ FMNH2 + dioxygen + nitrilotriacetate in the intracellular. nitrilotriacetate,FMNH2:oxygen oxidoreductase (glyoxylate-forming) (EC 1.14.14.10), encoded by MetaCyc_GH1A_3340_MONOMER or MetaCyc_GH1A_3341_MONOMER. KEGG R09798.
- 2 H(+) + NADH(2-) + actinorhodin intermediate + dioxygen + flavin mononucleotide ⇌ actinorhodin + FMNH2 + NAD(+) in the intracellular. MNXR63996_i, no gene assigned.
- H(+) + NADH(2-) + a trans dodec-2-enoyl-[acp] ⇌ a dodecanoyl-[acp] + NAD(+) in the intracellular. MNXR23952_i (EC 1.3.1.9), no gene assigned.
- CO(2) + a 3-oxo-myristoyl-[acp] + holo-[acyl-carrier protein] ⇌ a dodecanoyl-[acp] + a malonyl-[acp] in the intracellular. MNXR37884_i (EC 2.3.1.41), no gene assigned.
- a 3-oxo-petroslinoyl-[acp] + CO(2) + holo-[acyl-carrier protein] ⇌ a Δ4-hexadecenoyl-[acp] + a malonyl-[acp] in the intracellular. MNXR37790_i, no gene assigned.
- a cis-delta17-C36:1-[acp] + a malonyl-[acp] ⇌ a cis-delta19-3-oxo-C38:1-[acp] + CO(2) + holo-[acyl-carrier protein] in the intracellular. MNXR64009_i (EC 2.3.1.41), encoded by MetaCyc_GH1A_2251_MONOMER or MetaCyc_GH1A_2417_MONOMER.
- H(+) + a cis-delta19-3-oxo-C38:1-[acp] + NADPH ⇌ a cis-delta19-3-hydroxyC38:1-[acp] + NADP(+) in the intracellular. MNXR64012_i (EC 1.1.1.100), encoded by MetaCyc_GH1A_1909_MONOMER.
- H(+) + a cis-delta15-3-oxo-C34:1-[acp] + NADPH ⇌ a cis-delta15-3-hydroxyC34:1-[acp] + NADP(+) in the intracellular. MNXR64051_i (EC 1.1.1.100), encoded by MetaCyc_GH1A_1909_MONOMER.
- H(+) + a cis-delta13-3-oxo-C32:1-[acp] + NADPH ⇌ a cis-delta13-3-hydroxyC32:1-[acp] + NADP(+) in the intracellular. MNXR64039_i (EC 1.1.1.100), encoded by MetaCyc_GH1A_1909_MONOMER.
- H(+) + H(+) + apo-4'-lycopenoate + NADPH ⇌ apo-4'-lycopenal + H2O + NADP(+) in the intracellular. MNXR62516_i (EC 1.2.1.-), encoded by MetaCyc_GH1A_81_MONOMER or MetaCyc_GH1A_142_MONOMER or MetaCyc_GH1A_353_MONOMER or MetaCyc_GH1A_577_MONOMER or MetaCyc_GH1A_1300_MONOMER or MetaCyc_GH1A_2845_MONOMER or MetaCyc_GH1A_2856_MONOMER or MetaCyc_GH1A_3110_MONOMER or MetaCyc_GH1A_3192_MONOMER or MetaCyc_GH1A_3364_MONOMER or MetaCyc_GH1A_3391_MONOMER or MetaCyc_GH1A_3553_MONOMER or MetaCyc_GH1A_3642_MONOMER or MetaCyc_GH1A_3674_MONOMER or MetaCyc_GH1A_3732_MONOMER or MetaCyc_GH1A_3745_MONOMER.
- H(+) + a cis,cis-delta13,25-3-oxo-C44:2-[acp] + NADPH ⇌ a cis,cis-delta13,25-3-hydroxyC44:2-[acp] + NADP(+) in the intracellular. MNXR64031_i (EC 1.1.1.100), encoded by MetaCyc_GH1A_1909_MONOMER.
- H(+) + a 3-oxo-petroslinoyl-[acp] + NADPH ⇌ a (R)-3-hydroxypetroselinoyl-[acp] + NADP(+) in the intracellular. MNXR23888_i (EC 1.1.1.100), encoded by MetaCyc_GH1A_1909_MONOMER.
- H(+) + NADPH + acetoacetyl-CoA ⇌ (S)-3-hydroxybutanoyl-CoA(4-) + NADP(+) in the intracellular. MNXR61626_i (EC 1.1.1.157), encoded by MetaCyc_GH1A_3118_MONOMER.
- H(+) + NADH(2-) + acetoacetyl-CoA ⇌ (S)-3-hydroxybutanoyl-CoA(4-) + NAD(+) in the intracellular. MNXR62429_i (EC 1.1.1.35), encoded by MetaCyc_GH1A_1677_MONOMER.
- H(+) + NADH(2-) + a trans-Δ2-decenoyl-[acp] ⇌ a decanoyl-[acp] + NAD(+) in the intracellular. MNXR23951_i (EC 1.3.1.9), no gene assigned.
- CO(2) + a 3-oxo-dodecanoyl-[acp] + holo-[acyl-carrier protein] ⇌ a decanoyl-[acp] + a malonyl-[acp] in the intracellular. MNXR37883_i (EC 2.3.1.41), encoded by MetaCyc_GH1A_4680_MONOMER or MetaCyc_GH1A_350_MONOMER or MetaCyc_GH1A_2253_MONOMER.
- H(+) + a decanoyl-[acp] + malonyl-CoA ⇌ CoA + CO(2) + a 3-oxo-dodecanoyl-[acp] in the intracellular. MNXR63795_i (EC 2.3.1.41), encoded by MetaCyc_GH1A_4680_MONOMER or MetaCyc_GH1A_350_MONOMER or MetaCyc_GH1A_2253_MONOMER or MetaCyc_GH1A_2251_MONOMER or MetaCyc_GH1A_2417_MONOMER.
- 2 H(+) + 2-Methyl-4-amino-5-hydroxymethylpyrimidine diphosphate + 2-(2-carboxy-4-methylthiazol-5-yl)ethyl phosphate ⇌ diphosphate(3-) + CO(2) + thiamine(1+) monophosphate(2-) in the intracellular. MNXR62640_i (EC 2.5.1.3), encoded by MetaCyc_GH1A_2555_MONOMER.
- H(+) + a 2(R)-hydroperoxy fatty acid ⇌ CO(2) + H2O + fatty aldehyde in the intracellular. MNXR63219_i, no gene assigned.
- H2O + fatty aldehyde + NAD(+) ⇌ H(+) + NADH(2-) + fatty acid anion in the intracellular. MNXR63220_i (EC 1.2.1.3), encoded by MetaCyc_GH1A_88_MONOMER.
- H(+) + fatty acid anion + phosphate ⇌ acyl monophosphate + H2O in the intracellular. Acyl phosphate phosphohydrolase (EC 3.6.1.7), encoded by MetaCyc_GH1A_1018_MONOMER. KEGG R00539.
- H2O + an N-acylated aliphatic-L-amino acid ⇌ fatty acid anion + an aliphatic L-amino acid in the intracellular. MNXR61872_i (EC 3.5.1.14), encoded by MetaCyc_GH1A_1228_MONOMER.
- H2O + aldehyde + NADP(+) ⇌ 2 H(+) + NADPH + fatty acid anion in the intracellular. aldehyde:NADP+ oxidoreductase (EC 1.2.1.4, 1.2.1.5), encoded by MetaCyc_GH1A_81_MONOMER or MetaCyc_GH1A_142_MONOMER or MetaCyc_GH1A_353_MONOMER or MetaCyc_GH1A_577_MONOMER or MetaCyc_GH1A_1300_MONOMER or MetaCyc_GH1A_2845_MONOMER or MetaCyc_GH1A_2856_MONOMER or MetaCyc_GH1A_3110_MONOMER or MetaCyc_GH1A_3192_MONOMER or MetaCyc_GH1A_3364_MONOMER or MetaCyc_GH1A_3391_MONOMER or MetaCyc_GH1A_3553_MONOMER or MetaCyc_GH1A_3642_MONOMER or MetaCyc_GH1A_3674_MONOMER or MetaCyc_GH1A_3732_MONOMER or MetaCyc_GH1A_3745_MONOMER. KEGG R00634.
- H2O + 1,2-diacyl-sn-glycerol ⇌ H(+) + 2-acylglycerol + fatty acid anion in the intracellular. 1,2-Diacyl-sn-glycerol acylhydrolase (EC 3.1.1.-, 3.1.1.3), no gene assigned. KEGG R02688.
- 2-acylglycerol ⇌ a monoacylglycerol in the intracellular. MNXR63184_i, no gene assigned.
- H(+) + fatty acid anion + a primary alcohol ⇌ carboxylic ester + H2O in the intracellular. Carboxylic-ester hydrolase (EC 3.1.1.1), encoded by MetaCyc_GH1A_4694_MONOMER or MetaCyc_GH1A_308_MONOMER or MetaCyc_GH1A_419_MONOMER or MetaCyc_GH1A_533_MONOMER or MetaCyc_GH1A_1388_MONOMER. KEGG R00630.
- H2O + monocarboxylic acid amide ⇌ H(+) + NH4(+) + fatty acid anion in the intracellular. Monocarboxylic acid amide amidohydrolase (EC 3.5.1.4), encoded by MetaCyc_GH1A_61_MONOMER or MetaCyc_GH1A_283_MONOMER or MetaCyc_GH1A_1145_MONOMER. KEGG R03909.
- NH4(+) + hydrogen peroxide + pyruvate ⇌ D-alanine zwitterion + H2O + dioxygen in the intracellular. D-alanine:oxygen oxidoreductase (deaminating) (EC 1.4.3.19, 1.4.3.3), encoded by MetaCyc_GH1A_2554_MONOMER. KEGG R05861.
- H(+) + a peptidoglycan with D,D cross-link (E. faecium) + 4 D-alanine zwitterion + Undecaprenyl diphosphate ⇌ 2 a peptidoglycan dimer (E. faeciums) + 3 H2O in the intracellular. MNXR62358_i (EC 3.4.16.4), encoded by MetaCyc_GH1A_310_MONOMER or MetaCyc_GH1A_3273_MONOMER.
- H(+) + a peptidoglycan dimer (E. faeciums) + Undecaprenyl diphosphate ⇌ 2 N-acetylmuramoyl-L-alanyl-D-isoglutaminyl-N-(β-D-asparaginyl)-L-lysyl-D-alanyl-D-alanine-diphosphoundecaprenyl-N-acetylglucosamine in the intracellular. MNXR62357_i (EC 2.4.1.129), encoded by MetaCyc_GH1A_24_MONOMER or MetaCyc_GH1A_1595_MONOMER or MetaCyc_GH1A_2138_MONOMER.
- a peptidoglycan dimer (meso-diaminopimelate containing) + 2 H2O ⇌ a peptidoglycan with D,D cross-links (meso-diaminopimelate containing) + 2 D-alanine zwitterion + Undecaprenyl diphosphate in the intracellular. MNXR62348_i (EC 3.4.16.4), encoded by MetaCyc_GH1A_310_MONOMER or MetaCyc_GH1A_3273_MONOMER.
- H(+) + a peptidoglycan with D,D cross-link (S. aureus) + 4 D-alanine zwitterion + Undecaprenyl diphosphate ⇌ 2 a peptidoglycan dimer (S. aureus) + 3 H2O in the intracellular. MNXR62278_i (EC 3.4.16.4), encoded by MetaCyc_GH1A_310_MONOMER or MetaCyc_GH1A_3273_MONOMER.
- H(+) + a peptidoglycan dimer (S. aureus) + Undecaprenyl diphosphate ⇌ 2 undecaprenyldiphospho-N-acetyl-(N-acetylglucosaminyl)muramoyl-L-alanyl-D-isoglutaminyl-(glycyl)5-L-lysyl-D-alanyl-D-alanine in the intracellular. MNXR62347_i (EC 2.4.1.129), encoded by MetaCyc_GH1A_24_MONOMER or MetaCyc_GH1A_1595_MONOMER or MetaCyc_GH1A_2138_MONOMER.
- D-alanine zwitterion + a N-acetylglucosamine--N-acetylmuramyl-(tetrapeptide) pyrophosphoryl-undecaprenol ⇌ a lipid II + H2O in the intracellular. MNXR19851_i (EC 3.4.16.4), encoded by MetaCyc_GH1A_310_MONOMER or MetaCyc_GH1A_3273_MONOMER.
- H(+) + a peptidoglycan tetramer with L,D cross-links (L-lys-D-Asn-L-Lys) + 4 D-alanine zwitterion + Undecaprenyl diphosphate ⇌ 2 a peptidoglycan dimer (tetrapeptide) + 3 H2O in the intracellular. MNXR62356_i (EC 3.4.16.-), no gene assigned.
- H(+) + a peptidoglycan dimer (tetrapeptide) + Undecaprenyl diphosphate ⇌ 2 N-acetylmuramoyl-L-alanyl-D-isoglutaminyl-N-(β-D-asparaginyl)-L-lysyl-D-alanine-diphosphoundecaprenyl-N-acetylglucosamine in the intracellular. MNXR62355_i (EC 2.4.1.129), encoded by MetaCyc_GH1A_24_MONOMER or MetaCyc_GH1A_1595_MONOMER or MetaCyc_GH1A_2138_MONOMER.
- N-acetylmuramoyl-L-alanyl-D-isoglutaminyl-N-(β-D-asparatyl)-L-lysyl-D-alanine-diphosphoundecaprenyl-N-acetylglucosamine + NH4(+) ⇌ N-acetylmuramoyl-L-alanyl-D-isoglutaminyl-N-(β-D-asparaginyl)-L-lysyl-D-alanine-diphosphoundecaprenyl-N-acetylglucosamine + H2O in the intracellular. MNXR21402_i, no gene assigned.
- D-alanine zwitterion + UDP-N-acetylmuramoyl-L-alanyl-D-glutamyl-meso-2,6-diaminoheptanedioate-D-alanine(4-) ⇌ UDP-N-acetylmuramoyl-L-alanyl-D-glutamyl-6-carboxy-L-lysyl-D-alanyl-D-alanine + H2O in the intracellular. UDP-N-acetylmuramoyl-L-alanyl-D-glutamyl-6-carboxy-L-lysyl-D-alanyl-D-alanine carboxypeptidase (EC 3.4.17.8), encoded by MetaCyc_GH1A_310_MONOMER. KEGG R08850.
- UDP-N-acetylmuramoyl-L-alanyl-D-glutamyl-6-carboxy-L-lysyl-D-alanyl-D-alanine + trans,octacis-decaprenyl phosphate ⇌ N-acetylmuramoyl-pentapeptide-diphospho-decaprenol + UMP(2-) in the intracellular. MNXR62269_i (EC 2.7.8.-), encoded by MetaCyc_GH1A_1598_MONOMER.
- H(+) + N-acetylglucosamine--N-acetylmuramyl-(pentapeptide) pyrophosphoryl-decaprenol + UDP ⇌ N-acetylmuramoyl-pentapeptide-diphospho-decaprenol + UDP-N-acetyl-alpha-D-glucosamine(2-) in the intracellular. MNXR62270_i (EC 2.4.1.227), encoded by MetaCyc_GH1A_1601_MONOMER.
- H(+) + UDP + 1D-myo-inositol 2-acetamido-2-deoxy-alpha-D-glucopyranoside 3-phosphate(2-) ⇌ UDP-N-acetyl-alpha-D-glucosamine(2-) + 1D-myo-inositol 3-phosphate(2-) in the intracellular. UDP-N-acetyl-D-glucosamine:1D-myo-inositol 3-phosphate alpha-D-glycosyltransferase (EC 2.4.1.250), encoded by MetaCyc_GH1A_2662_MONOMER. KEGG R09634.
- H(+) + N-acetylmuramoyl-L-alanyl-D-glutamyl-L-lysyl-D-alanine-diphosphoundecaprenyl-N-acetylglucosamine + UDP ⇌ N-acetylmuramoyl-L-alanyl-γ-D-glutamyl-L-lysyl- D-alanyl-diphosphoundecaprenol + UDP-N-acetyl-alpha-D-glucosamine(2-) in the intracellular. MNXR62354_i (EC 2.4.1.227), encoded by MetaCyc_GH1A_1601_MONOMER.
- ditrans,octacis-undecaprenyl phosphate + UDP-N-acetylmuramoyl-L-alanyl-γ-D-glutamyl-L-lysyl-D-alanine ⇌ N-acetylmuramoyl-L-alanyl-γ-D-glutamyl-L-lysyl- D-alanyl-diphosphoundecaprenol + UMP(2-) in the intracellular. MNXR37391_i (EC 2.7.8.13), encoded by MetaCyc_GH1A_1598_MONOMER.
- UMP(2-) + α-D-galactosyl-diphosphoundecaprenol ⇌ ditrans,octacis-undecaprenyl phosphate + UDP-alpha-D-galactose in the intracellular. MNXR61617_i (EC 2.7.8.6), encoded by MetaCyc_GH1A_3006_MONOMER or MetaCyc_GH1A_3960_MONOMER.
- UDP-N-acetylmuramoyl-L-alanyl-gamma-D-glutamyl-L-lysyl-D-alanyl-D-alanine(3-) + ditrans,octacis-undecaprenyl phosphate ⇌ undecaprenyldiphosphonato-N-acetylmuramoyl-L-alanyl-D-gamma-glutamyl-L-lysyl-D-alanyl-D-alanine + UMP(2-) in the intracellular. MNXR36198_i (EC 2.7.8.13), encoded by MetaCyc_GH1A_1598_MONOMER.
- UMP(2-) + H2O ⇌ uridine + phosphate in the intracellular. RXN-14025, encoded by MetaCyc_GH1A_4323_MONOMER.
- D-alanine zwitterion + UDP-N-acetylmuramoyl-L-alanyl-γ-D-glutamyl-L-lysyl-D-alanine ⇌ UDP-N-acetylmuramoyl-L-alanyl-gamma-D-glutamyl-L-lysyl-D-alanyl-D-alanine(3-) + H2O in the intracellular. MNXR35070_i (EC 3.4.17.14), encoded by MetaCyc_GH1A_310_MONOMER.
- H(+) + UDP-N-acetylmuramoyl-L-alanyl-gamma-D-glutamyl-L-lysyl-D-alanyl-D-alanine(3-) + ADP + phosphate ⇌ ATP + D-alanyl-D-alanine + UDP-N-acetylmuramoyl-L-alanyl-D-gamma-glutamyl-L-lysine(3-) in the intracellular. MNXR26369_i (EC 6.3.2.10), encoded by MetaCyc_GH1A_1597_MONOMER.
- 4 H2O + 2 a peptidoglycan dimer (mycobacteria) ⇌ H(+) + a peptidoglycan with D,D cross-links (mycobacteria) + 4 D-alanine zwitterion + ω, mono-trans,octa-cis-decaprenyl diphosphate in the intracellular. MNXR21182_i, encoded by MetaCyc_GH1A_3304_MONOMER.
- H(+) + ω, mono-trans,octa-cis-decaprenyl diphosphate + a peptidoglycan dimer (mycobacteria) ⇌ 2 N-acetylglucosamine--N-acetylmuramyl-(pentapeptide) pyrophosphoryl-decaprenol in the intracellular. MNXR21372_i (EC 2.4.1.-), encoded by MetaCyc_GH1A_3304_MONOMER.
- 4 H2O + 2 a peptidoglycan dimer (mycobacteria) ⇌ H(+) + a peptidoglycan with L,D cross-links (mycobacteria) + 4 D-alanine zwitterion + ω, mono-trans,octa-cis-decaprenyl diphosphate in the intracellular. MNXR21181_i, no gene assigned.
- undecaprenyldiphosphonato-N-acetyl-(N-acetylglucosaminyl)muramoyl-L-alanyl-gamma-D-glutamyl-L-lysyl-D-alanyl-D-alanine + peptidoglycan ⇌ peptidoglycan + Undecaprenyl diphosphate in the intracellular. MNXR61525_i (EC 2.4.1.129), encoded by MetaCyc_GH1A_24_MONOMER or MetaCyc_GH1A_1595_MONOMER or MetaCyc_GH1A_2138_MONOMER.
- H2O + peptidoglycan ⇌ N-acetyl-D-glucosamine + a peptidoglycan with cleaved N-acetyl-glucosamine in the intracellular. MNXR61699_i (EC 3.2.1.17), encoded by MetaCyc_GH1A_1611_MONOMER or MetaCyc_GH1A_2459_MONOMER.
- H2O + beta-D-GlcpNAc-(1->4)-beta-D-GlcpNAc-(1->4)-beta-D-GlcpNAc ⇌ N-acetyl-D-glucosamine + N,N'-diacetylchitobiose in the intracellular. MNXR62645_i (EC 3.2.1.52), encoded by MetaCyc_GH1A_2653_MONOMER.
- H2O + chitodextrin ⇌ N,N'-diacetylchitobiose in the intracellular. MNXR62643_i (EC 3.2.1.14), encoded by MetaCyc_GH1A_3614_MONOMER.
- H(+) + a peptidoglycan dimer (meso-diaminopimelate containing) + Undecaprenyl diphosphate ⇌ 2 N-acetylmuramoyl-L-alanyl-D-glutamyl-meso-2,6-diaminopimelyl-D-alanyl-D-alanine-diphosphoundecaprenyl-N-acetylglucosamine in the intracellular. MNXR63920_i (EC 2.4.1.129), encoded by MetaCyc_GH1A_24_MONOMER or MetaCyc_GH1A_1595_MONOMER or MetaCyc_GH1A_2138_MONOMER.
- H(+) + 2-iminoacetate + hydrogen peroxide ⇌ glycine + dioxygen in the intracellular. MNXR22261_i (EC 1.4.3.19), encoded by MetaCyc_GH1A_2554_MONOMER.
- H2O + 4-hydroxy-2-nonenal-[Cys-Gly] conjugate ⇌ glycine + 4-hydroxy-2-nonenal-[L-Cys] conjugate in the intracellular. MNXR63160_i (EC 3.4.11.2), no gene assigned.
- glycine + a [glycine-cleavage complex H protein] N6-lipoyl-L-lysine ⇌ a [glycine-cleavage complex H protein] N6-aminomethyldihydrolipoyl-L-lysine + CO(2) in the intracellular. MNXR20389_i (EC 1.4.4.2), encoded by MetaCyc_GH1A_541_MONOMER or MetaCyc_GH1A_900_MONOMER.
- a [glycine-cleavage complex H protein] N6-aminomethyldihydrolipoyl-L-lysine + (6S)-5,6,7,8-tetrahydrofolate ⇌ a [glycine-cleavage complex H protein] N6-dihydrolipoyl-L-lysine + NH4(+) + (6R)-5,10-methylenetetrahydrofolate in the intracellular. MNXR20390_i (EC 2.1.2.10), encoded by MetaCyc_GH1A_541_MONOMER or MetaCyc_GH1A_900_MONOMER or MetaCyc_GH1A_3521_MONOMER.
- H(+) + NADH(2-) + a [glycine-cleavage complex H protein] N6-lipoyl-L-lysine ⇌ a [glycine-cleavage complex H protein] N6-dihydrolipoyl-L-lysine + NAD(+) in the intracellular. MNXR23378_i (EC 1.8.1.4), encoded by MetaCyc_GH1A_541_MONOMER or MetaCyc_GH1A_900_MONOMER or MetaCyc_GH1A_1636_MONOMER.
- H(+) + NADH(2-) + a trans oct-2-enoyl-[acp] ⇌ an octanoyl-[acp] + NAD(+) in the intracellular. MNXR23950_i (EC 1.3.1.9), no gene assigned.
- an octanoyl-[acp] + lipoylprotein ⇌ a [lipoyl-carrier protein] N6-octanoyl-L-lysine + holo-[acyl-carrier protein] in the intracellular. MNXR63989_i (EC 2.3.1.181), encoded by MetaCyc_GH1A_1629_MONOMER.
- ATP + octanoate + lipoylprotein ⇌ diphosphate(3-) + AMP + a [lipoyl-carrier protein] N6-octanoyl-L-lysine in the intracellular. MNXR63877_i, no gene assigned.
- 2 5'-deoxyadenosine + 2 L-methionine zwitterion + a [lipoyl-carrier protein] N6-lipoyl-L-lysine ⇌ 2 S-adenosyl-L-methionine + a [lipoyl-carrier protein] N6-octanoyl-L-lysine + 2 hydrogen sulfide in the intracellular. MNXR63990_i (EC 2.8.1.8), encoded by MetaCyc_GH1A_537_MONOMER or MetaCyc_GH1A_1628_MONOMER.
- H(+) + S-adenosyl-L-homocysteine + tRNA containing 5-methylaminomethyl-2-thiouridylate ⇌ S-adenosyl-L-methionine + a tRNA containing 5-aminomethyl-2-thiouridine in the intracellular. S-adenosyl-L-methionine:tRNA 5-methylaminomethyl-2-thiouridine methyltransferase (EC 2.1.1.61), encoded by MetaCyc_GH1A_2506_MONOMER. KEGG R00601.
- H(+) + S-adenosyl-L-homocysteine + menaquinol-8 ⇌ S-adenosyl-L-methionine + 2-demethylmenaquinol-8 in the intracellular. MNXR710_i (EC 2.1.1.163), encoded by MetaCyc_GH1A_98_MONOMER or MetaCyc_GH1A_465_MONOMER or MetaCyc_GH1A_2884_MONOMER.
- H(+) + 1,4-dihydroxy-2-naphthoate + all-trans-Octaprenyl diphosphate ⇌ diphosphate(3-) + CO(2) + 2-demethylmenaquinol-8 in the intracellular. MNXR55224_i (EC 2.5.1.74), encoded by MetaCyc_GH1A_3136_MONOMER.
- H(+) + 3-methyl-2-oxobutanoate + an [apo BCAA dehydrogenase E2 protein] N6-lipoyl-L-lysine ⇌ an [apo BCAA dehydrogenase E2 protein] N6-S-[2-methylpropanoyl]dihydrolipoyl-L-lysine + CO(2) in the intracellular. MNXR61463_i (EC 1.2.4.4), no gene assigned.
- isobutyryl-CoA + an [apo BCAA dehydrogenase E2 protein] N6-dihydrolipoyl-L-lysine ⇌ an [apo BCAA dehydrogenase E2 protein] N6-S-[2-methylpropanoyl]dihydrolipoyl-L-lysine + CoA in the intracellular. MNXR19382_i (EC 2.3.1.168), no gene assigned.
- H(+) + a malonate decarboxylase (malonyl form) ⇌ CO(2) + a malonate decarboxylase (acetyl form) in the intracellular. MNXR23978_i (EC 4.1.1.87), no gene assigned.
- malonate(2-) + a malonate decarboxylase (acetyl form) ⇌ acetate + a malonate decarboxylase (malonyl form) in the intracellular. MNXR23977_i (EC 2.3.1.187), no gene assigned.
- holo-[acyl-carrier protein] + malonyl-CoA ⇌ CoA + a malonate decarboxylase (malonyl form) in the intracellular. MNXR63809_i (EC 2.3.1.-), encoded by MetaCyc_GH1A_2250_MONOMER.
- H2O + acetylxylan ⇌ acetate + xylan in the intracellular. MNXR36842_i (EC 3.1.1.72), encoded by MetaCyc_GH1A_3158_MONOMER.
- H(+) + phenylmercury acetate ⇌ Hg(2+) + benzene + acetate in the intracellular. MNXR20754_i (EC 4.99.1.2), encoded by MetaCyc_GH1A_4616_MONOMER.
- H2O + pyruvate + L-glutamine residue ⇌ CO(2) + an ubiquinol + acetate in the intracellular. MNXR62394_i (EC 1.2.5.1), encoded by MetaCyc_GH1A_729_MONOMER or MetaCyc_GH1A_2248_MONOMER.
- 2 a reduced c-type cytochrome + L-glutamine residue ⇌ an ubiquinol + 2 ferricytochrome c in the intracellular. MNXR61449_i (EC 1.10.2.2), no gene assigned.
- (S)-dihydroorotate + L-glutamine residue ⇌ an ubiquinol + orotate in the intracellular. MNXR63948_i (EC 1.3.5.2, 1.3.99.11), encoded by MetaCyc_GH1A_1996_MONOMER.
- 5 H(+) + 2 H2O + 2 L-glutamine residue ⇌ 5 H(+) + 2 an ubiquinol + dioxygen in the intracellular. MNXR62587_i (EC 1.10.3.10, 1.10.3.11), encoded by MetaCyc_GH1A_1646_MONOMER.
- 4 H(+) + 2 H2O + 2 L-glutamine residue ⇌ 4 H(+) + 2 an ubiquinol + dioxygen in the intracellular. MNXR63906_i (EC 1.10.3.-), encoded by MetaCyc_GH1A_1646_MONOMER.
- succinate(2-) + L-glutamine residue ⇌ an ubiquinol + fumarate(2-) in the intracellular. MNXR64189_i (EC 1.3.5.1), encoded by MetaCyc_GH1A_1226_MONOMER.
- 5 H(+) + NADH(2-) + L-glutamine residue ⇌ 4 H(+) + an ubiquinol + NAD(+) in the intracellular. MNXR62045_i (EC 1.6.5.3), encoded by MetaCyc_GH1A_3717_MONOMER.
- L-glutamine residue + sn-glycerol 3-phosphate(2-) ⇌ an ubiquinol + glycerone phosphate in the intracellular. MNXR63900_i (EC 1.1.5.3), encoded by MetaCyc_GH1A_2633_MONOMER.
- fluoroacetaldehyde + glycerone phosphate ⇌ 5-fluoro-5-deoxy-d-ribulose-1-phosphate in the intracellular. MNXR21689_i, no gene assigned.
- 5-fluoro-5-deoxy-D-ribose-1-phosphate ⇌ 5-fluoro-5-deoxy-d-ribulose-1-phosphate in the intracellular. MNXR21688_i (EC 5.3.1.-), no gene assigned.
- pyruvate + glycerone phosphate ⇌ glycerone + phosphoenolpyruvate in the intracellular. Phosphoenolpyruvate:glycerone phosphotransferase (EC 2.7.1.121), encoded by MetaCyc_GH1A_339_MONOMER. KEGG R01012.
- pyruvate + 3'-phospho-L-histidine ⇌ a [protein]-L-histidine + phosphoenolpyruvate in the intracellular. MNXR61613_i (EC 2.7.3.9), encoded by MetaCyc_GH1A_3856_MONOMER.
- H(+) + a protein N-phospho-L-histidine + ADP ⇌ ATP + a [protein]-L-histidine in the intracellular. MNXR19579_i (EC 2.7.13.3), encoded by MetaCyc_GH1A_650_MONOMER or MetaCyc_GH1A_723_MONOMER or MetaCyc_GH1A_813_MONOMER or MetaCyc_GH1A_996_MONOMER or MetaCyc_GH1A_2316_MONOMER or MetaCyc_GH1A_2492_MONOMER or MetaCyc_GH1A_2923_MONOMER or MetaCyc_GH1A_2925_MONOMER or MetaCyc_GH1A_3439_MONOMER or MetaCyc_GH1A_3466_MONOMER or MetaCyc_GH1A_3978_MONOMER or MetaCyc_GH1A_237_MONOMER or MetaCyc_GH1A_863_MONOMER or MetaCyc_GH1A_916_MONOMER or MetaCyc_GH1A_2936_MONOMER.
- CO(2) + phosphoenolpyruvate + IDP ⇌ ITP(3-) + oxaloacetate in the intracellular. MNXR62608_i (EC 4.1.1.32), encoded by MetaCyc_GH1A_825_MONOMER.
- a menaquinol + oxaloacetate ⇌ a menaquinone + (S)-malate in the intracellular. MNXR52452_i (EC 1.1.5.4), encoded by MetaCyc_GH1A_2335_MONOMER.
- protoporphyrinogen(2-) + 3 a menaquinone ⇌ 3 a menaquinol + Protoporphyrin in the intracellular. MNXR63934_i (EC 1.3.5.3), no gene assigned.
- succinate(2-) + a menaquinone ⇌ a menaquinol + fumarate(2-) in the intracellular. MNXR52112_i (EC 1.3.5.4), encoded by MetaCyc_GH1A_1224_MONOMER.
- L-canavanine + fumarate(2-) ⇌ canavaninosuccinate in the intracellular. MNXR22505_i (EC 4.3.2.1), encoded by MetaCyc_GH1A_1530_MONOMER.
- H(+) + canavaninosuccinate + diphosphate(3-) + AMP ⇌ O-ureidohomoserine + ATP + L-aspartate(1-) in the intracellular. MNXR20784_i (EC 6.3.4.5), encoded by MetaCyc_GH1A_1529_MONOMER.
- carbamoyl phosphate(2-) + L-canaline ⇌ O-ureidohomoserine + phosphate in the intracellular. MNXR23556_i (EC 2.1.3.-), encoded by MetaCyc_GH1A_1527_MONOMER.
- a quinone + (S)-malate ⇌ a quinol + oxaloacetate in the intracellular. MNXR37177_i (EC 1.1.5.4), encoded by MetaCyc_GH1A_2335_MONOMER.
- H(+) + a quinone + NADPH ⇌ a quinol + NADP(+) in the intracellular. NADPH:quinone oxidoreductase (EC 1.6.5.10, 1.6.5.2), encoded by MetaCyc_GH1A_840_MONOMER. KEGG R07359.
- H(+) + NADPH + selenodiglutathione(2-) ⇌ H(+) + NADP(+) + glutathione + glutathioselenol(1-) in the intracellular. MNXR62701_i, no gene assigned.
- H(+) + NADPH + glutathioselenol(1-) ⇌ NADP(+) + glutathione + hydrogen selenide in the intracellular. MNXR62703_i, no gene assigned.
- glutathione + 4-hydroxynon-2-enal ⇌ 4-hydroxy-2-nonenal-glutathione conjugate in the intracellular. MNXR63158_i (EC 2.5.1.18), encoded by MetaCyc_GH1A_1933_MONOMER.
- hypoglycin A + glutathione ⇌ hypoglycin B + L-cysteinylglycine in the intracellular. MNXR23659_i (EC 2.3.2.2), encoded by MetaCyc_GH1A_3825_MONOMER.
- glutathione + RX ⇌ HX + a glutathione-toxin conjugate in the intracellular. MNXR20437_i (EC 2.5.1.18), encoded by MetaCyc_GH1A_1933_MONOMER.
- H(+) + 2,4-dinitrophenyl-S-glutathione + Cl(-) ⇌ 1-chloro-2,4-dinitrobenzene + glutathione in the intracellular. MNXR61974_i (EC 2.5.1.18), encoded by MetaCyc_GH1A_1933_MONOMER.
- 3 H(+) + selenous acid + AMP + glutathione disulfide(2-) ⇌ 2 H(+) + adenosine 5'-phosphoselenate + 2 glutathione in the intracellular. MNXR62674_i (EC 1.8.4.9), no gene assigned.
- H(+) + NADPH + a 3-oxoacyl-[acp] ⇌ NADP(+) + a (3R)-3-hydroxyacyl-[acyl-carrier protein] in the intracellular. MNXR19616_i (EC 1.1.1.100), encoded by MetaCyc_GH1A_1909_MONOMER.
- H2O + a trans-2-enoyl-[acyl-carrier protein] ⇌ a (3R)-3-hydroxyacyl-[acyl-carrier protein] in the intracellular. MNXR19611_i (EC 4.2.1.59), no gene assigned.
- H(+) + a 3-oxo-cis-vaccenoyl-[acp] + NADPH ⇌ a (R)-3-hydroxy-cis-vaccenoyl-[acp] + NADP(+) in the intracellular. MNXR23892_i (EC 1.1.1.100), encoded by MetaCyc_GH1A_1909_MONOMER.
- a (R)-3-hydroxy-cis-vaccenoyl-[acp] ⇌ a cis-vaccen-2-enoyl-[acp] + H2O in the intracellular. MNXR23893_i (EC 4.2.1.59), no gene assigned.
- H(+) + a 3-oxo-glutaryl-[acp] methyl ester + NADPH ⇌ a 3R-hydroxyglutaryl-[acp] methyl ester + NADP(+) in the intracellular. MNXR21506_i (EC 1.1.1.100), no gene assigned.
- H(+) + a 3-oxo-cis-Δ7-tetradecenoyl-[acp] + NADPH ⇌ a 3R-hydroxy cis Δ7-tetradecenoyl-[acp] + NADP(+) in the intracellular. MNXR20965_i (EC 1.1.1.100), encoded by MetaCyc_GH1A_1909_MONOMER.
- a 3R-hydroxy cis Δ7-tetradecenoyl-[acp] ⇌ a trans-Δ3-cis-Δ7-tetradecenoyl-[acp] + H2O in the intracellular. MNXR20966_i (EC 4.2.1.59), no gene assigned.
- H(+) + a trans-2-enoyl-[acyl-carrier protein] + NADPH ⇌ NADP(+) + a 2,3,4-saturated fatty acyl-[acp] in the intracellular. MNXR20331_i (EC 1.3.1.10), no gene assigned.
- H(+) + NADH(2-) + a trans-2-enoyl-[acyl-carrier protein] ⇌ a 2,3,4-saturated fatty acyl-[acp] + NAD(+) in the intracellular. MNXR20330_i (EC 1.3.1.9), no gene assigned.
- CO(2) + a 3-oxoacyl-[acp] + holo-[acyl-carrier protein] ⇌ a 2,3,4-saturated fatty acyl-[acp] + a malonyl-[acp] in the intracellular. MNXR36837_i (EC 2.3.1.41), encoded by MetaCyc_GH1A_450_MONOMER or MetaCyc_GH1A_2251_MONOMER or MetaCyc_GH1A_2417_MONOMER.
- a cis-delta11-3-oxo-C30:1-[acp] + CO(2) + holo-[acyl-carrier protein] ⇌ a cis-delta9-C28:1-[acp] + a malonyl-[acp] in the intracellular. MNXR64020_i (EC 2.3.1.41), encoded by MetaCyc_GH1A_2251_MONOMER or MetaCyc_GH1A_2417_MONOMER.
- a cis-delta5-C24:1-[acp] + a malonyl-[acp] ⇌ a cis-delta7-3-oxo-C26:1-[acp] + CO(2) + holo-[acyl-carrier protein] in the intracellular. MNXR64045_i (EC 2.3.1.41), encoded by MetaCyc_GH1A_2251_MONOMER or MetaCyc_GH1A_2417_MONOMER.
- CO(2) + a 3-oxo-palmitoyl-[acp] + holo-[acyl-carrier protein] ⇌ a myristoyl-[acp] + a malonyl-[acp] in the intracellular. MNXR37885_i (EC 2.3.1.41), encoded by MetaCyc_GH1A_2251_MONOMER or MetaCyc_GH1A_2417_MONOMER.
- a cis-delta11-C30:1-[acp] + a malonyl-[acp] ⇌ a cis-delta13-3-oxo-C32:1-[acp] + CO(2) + holo-[acyl-carrier protein] in the intracellular. MNXR64034_i (EC 2.3.1.41), encoded by MetaCyc_GH1A_2251_MONOMER or MetaCyc_GH1A_2417_MONOMER.
- a cis-delta13-C32:1-[acp] + a malonyl-[acp] ⇌ a cis-delta15-3-oxo-C34:1-[acp] + CO(2) + holo-[acyl-carrier protein] in the intracellular. MNXR64047_i (EC 2.3.1.41), encoded by MetaCyc_GH1A_2251_MONOMER or MetaCyc_GH1A_2417_MONOMER.
- a cis-docos-3-enoyl-[acp] + a malonyl-[acp] ⇌ a cis-delta5-3-oxo-C24:1-[acp] + CO(2) + holo-[acyl-carrier protein] in the intracellular. MNXR64038_i (EC 2.3.1.41), encoded by MetaCyc_GH1A_2251_MONOMER or MetaCyc_GH1A_2417_MONOMER.
- H(+) + a cis-delta5-3-oxo-C24:1-[acp] + NADPH ⇌ a cis-delta5-3-hydroxyC24:1-[acp] + NADP(+) in the intracellular. MNXR64080_i (EC 1.1.1.100), encoded by MetaCyc_GH1A_1909_MONOMER.
- H(+) + NADPH + 3-oxo-docosapentaenoyl-CoA ⇌ NADP(+) + 3-hydroxy-docosapentaenoyl-CoA in the intracellular. MNXR62989_i (EC 1.1.1.100), encoded by MetaCyc_GH1A_1909_MONOMER.
- acetoacetate + coenzyme M + NADP(+) ⇌ CO(2) + 2-oxopropyl-CoM(1-) + NADPH in the intracellular. 2-mercaptoethanesulfonate,acetoacetate:NADP+ oxidoreductase (decarboxylating) (EC 1.8.1.5), no gene assigned. KEGG R05713.
- H(+) + NADH(2-) + 2-oxopropyl-CoM(1-) ⇌ (R)-2-hydroxypropyl-CoM(1-) + NAD(+) in the intracellular. 2-(2-(R)-Hydroxypropylthio)ethanesulfonate dehydrogenase (EC 1.1.1.268), no gene assigned. KEGG R05689.
- (R)-1,2-epoxypropane + coenzyme M ⇌ (R)-2-hydroxypropyl-CoM(1-) in the intracellular. (R)-2-hydroxypropyl-CoM:2-mercaptoethanesulfonate lyase (epoxyalkane-ring-forming) (EC 4.4.1.23), encoded by MetaCyc_GH1A_1763_MONOMER. KEGG R05761.
- H(+) + NADH(2-) + a trans hex-2-enoyl-[acp] ⇌ a hexanoyl-[acp] + NAD(+) in the intracellular. MNXR23949_i (EC 1.3.1.9), no gene assigned.
- H(+) + a hexanoyl-[acp] + malonyl-CoA ⇌ CoA + CO(2) + a 3-oxo-octanoyl-[acp] in the intracellular. MNXR63793_i (EC 2.3.1.41), encoded by MetaCyc_GH1A_4680_MONOMER or MetaCyc_GH1A_350_MONOMER or MetaCyc_GH1A_2253_MONOMER or MetaCyc_GH1A_2251_MONOMER or MetaCyc_GH1A_2417_MONOMER.
- CO(2) + a 3-oxo-octanoyl-[acp] + holo-[acyl-carrier protein] ⇌ a malonyl-[acp] + a hexanoyl-[acp] in the intracellular. MNXR37881_i (EC 2.3.1.41), no gene assigned.